Phosphatidylethanolamine Biosynthesis PE(18:4(6Z,9Z,12Z,15Z)/14:0) (SMP0150590, PW152259)

Organism: Bos taurus
Category: Metabolite Pathway / Metabolic
Propagated by homology from SMP0015374

Description
Phosphatidylethanolamines (PE) are a class of phospholipids that incorporate a phosphoric acid headgroup into a diacylglycerol backbone. They are the second most abundant phospholipid in eukaryotic cell membranes, and contrary to phosphatidylcholine, it is concentrated with phosphatidylserine in the cell membrane's inner leaflet. In Homo sapiens, there exist two phosphatidylethanolamine biosynthesis pathways. In the visualization, all enzymes that are dark green in colour are membrane-localized. The first pathway synthesizes phosphatidylethanolamine from ethanolamine via the Kennedy pathway. First, the cytosol-localized enzyme choline/ethanolamine kinase catalyzes the conversion of choline into phosphocholine. Second, choline-phosphate cytidylyltransferase, localized to the endoplasmic reticulum membrane, catalyzes the conversion of phosphocholine to CDP-choline. Last, choline/ethanolaminephosphotransferase catalyzes phosphatidylcholine biosynthesis from CDP-choline. It requires either magnesium or manganese ions as cofactors. Phosphatidylethanolamine is also synthesized from phosphatidylserine at the mitochondrial inner membrane by phosphatidylserine decarboxylase. Phosphatidylserine, itself, is synthesized using a base-exchange reaction with phosphatidylcholine. This reaction is catalyzed by phosphatidylserine synthase which is located in the endoplasmic reticulum membrane.

Reactions among these elements
1. Ethanolamine + Adenosine triphosphate => O-Phosphoethanolamine + Adenosine diphosphate + Hydrogen Ion; catalysed by Choline/ethanolamine kinase
2. Cytidine triphosphate + O-Phosphoethanolamine => Pyrophosphate + CDP-ethanolamine; catalysed by Ethanolamine-phosphate cytidylyltransferase (PCYT2)
3. CDP-ethanolamine + DG(18:4(6Z,9Z,12Z,15Z)/14:0/0:0) => Cytidine monophosphate + PE(18:4(6Z,9Z,12Z,15Z)/14:0); catalysed by Choline/ethanolaminephosphotransferase
4. PC(18:4(6Z,9Z,12Z,15Z)/14:0) + L-Serine => Choline + PS(18:4(6Z,9Z,12Z,15Z)/14:0); catalysed by Phosphatidylserine synthase
5. PS(18:4(6Z,9Z,12Z,15Z)/14:0) => PE(18:4(6Z,9Z,12Z,15Z)/14:0) + Carbon dioxide; catalysed by Phosphatidylserine decarboxylase

Proteins
Ethanolamine-phosphate cytidylyltransferase (PCYT2, Q5EA75)

Metabolites
Adenosine diphosphate; Adenosine triphosphate; Carbon dioxide; CDP-ethanolamine; Choline; Cytidine monophosphate; Cytidine triphosphate; DG(18:4(6Z,9Z,12Z,15Z)/14:0/0:0); Ethanolamine; Hydrogen Ion; L-Serine; O-Phosphoethanolamine; PC(18:4(6Z,9Z,12Z,15Z)/14:0); PE(18:4(6Z,9Z,12Z,15Z)/14:0); Phosphatidylcholine; PS(18:4(6Z,9Z,12Z,15Z)/14:0); Pyrophosphate

References
PMID 19393038, PMID 16305752, PMID 6859873